1950498.0 (lanl/friendlyNets): Folate biosynthesis
Organism: Bacteroidales bacterium UBA3681
13 reactions and 11 genes.
The model file names no subsystems; reactions are grouped by the subsystem or pathway that their identifiers have in BiGG, VMH, KEGG or MetaCyc, so a group may be only a fragment of its pathway.

1. 5,6,7,8-tetrahydrobiopterin:NAD+ oxidoreductase, EC 1.5.1.34, 1.6.99.7
   Dihydrobiopterin + NADH + H+ <-> Tetrahydrobiopterin + NAD  (cytosol)
   Genes: MDA3823932.1

2. 5,6,7,8-tetrahydrobiopterin:NADP+ oxidoreductase, EC 1.5.1.34
   NADPH + H+ + Dihydrobiopterin <-> NADP + Tetrahydrobiopterin  (cytosol)
   Genes: MDA3823932.1

3. chorismate:L-glutamine aminotransferase, EC 2.6.1.85
   L-Glutamine + Chorismate <-> ADC + L-Glutamate  (cytosol)
   Genes: MDA3824210.1

4. GTP 8,9-hydrolase, EC 3.5.4.16
   H2O + GTP -> Formamidopyrimidine nucleoside triphosphate  (cytosol)
   Genes: MDA3822970.1

5. formamidopyrimidine nucleoside triphosphate amidohydrolase, EC 3.5.4.16
   Formamidopyrimidine nucleoside triphosphate + H2O <-> 2,5-Diaminopyrimidine nucleoside triphosphate + Formate + H+  (cytosol)
   Genes: MDA3822970.1

6. 2,5-Diaminopyrimidine nucleoside triphosphate mutase, EC 3.5.4.16
   2,5-Diaminopyrimidine nucleoside triphosphate <-> 2,5-Diamino-6-(5'-triphosphoryl-3',4'-trihydroxy-2'-oxopentyl)- amino-4-oxopyrimidine  (cytosol)
   Genes: MDA3822970.1 or MDA3822086.1

7. 2-Amino-4-hydroxy-6-(erythro-1,2,3-trihydroxypropyl) dihydropteridine triphosphate hydrolase, EC 3.5.4.16
   2,5-Diamino-6-(5'-triphosphoryl-3',4'-trihydroxy-2'-oxopentyl)- amino-4-oxopyrimidine -> 7,8-Dihydroneopterin 3'-triphosphate + H2O  (cytosol)
   Genes: MDA3822970.1 or MDA3823194.1

8. 2-amino-4-hydroxy-6-(erythro-1,2,3-trihydroxypropyl) dihydropteridine triphosphate lyase, EC 4.2.3.12
   7,8-Dihydroneopterin 3'-triphosphate <-> 6-Pyruvoyltetrahydropterin + Triphosphate  (cytosol)
   Genes: MDA3822946.1

9. 2-Amino-4-hydroxy-6-(erythro-1,2,3-trihydroxypropyl) dihydropteridine triphosphate phosphohydrolase (alkaline optimum), EC 3.1.3.1
   3 H2O + 7,8-Dihydroneopterin 3'-triphosphate -> 3 Phosphate + 3 H+ + Dihydroneopterin  (cytosol)
   Genes: MDA3821247.1 or MDA3823014.1

10. 2-amino-4-hydroxy-6-(D-erythro-1,2,3-trihydroxypropyl)-7,8-dihydropteridine glycolaldehyde-lyase, EC 4.1.2.25
   Dihydroneopterin <-> Glycolaldehyde + 6-hydroxymethyl dihydropterin  (cytosol)
   Genes: MDA3821594.1

11. ATP:2-amino-4-hydroxy-6-hydroxymethyl-7,8-dihydropteridine 6'-pyrophosphotransferase, EC 2.7.6.3
   ATP + 6-hydroxymethyl dihydropterin -> AMP + H+ + 2-Amino-4-hydroxy-6-hydroxymethyl-7-8-dihydropteridinediphosphate  (cytosol)
   Genes: MDA3822023.1

12. 2-amino-4-hydroxy-6-hydroxymethyl-7,8-dihydropteridine-diphosphate:4-aminobenzoate 2-amino-4-hydroxydihydropteridine-6-methenyltransferase, EC 2.5.1.15
   ABEE + 2-Amino-4-hydroxy-6-hydroxymethyl-7-8-dihydropteridinediphosphate -> PPi + H+ + Dihydropteroate  (cytosol)
   Genes: MDA3822023.1 or MDA3822858.1

13. 2-amino-4-hydroxy-6-hydroxymethyl-7,8-dihydropteridine:4-aminobenzoate 2-amino-4-hydroxydihydropteridine-6-methenyltransferase, EC 2.5.1.15
   ABEE + 6-hydroxymethyl dihydropterin <-> H2O + Dihydropteroate  (cytosol)
   Genes: MDA3822023.1 or MDA3822858.1

Genes: MDA3822023.1, MDA3822858.1, MDA3821594.1, MDA3822970.1, MDA3823194.1, MDA3822086.1, MDA3822946.1, MDA3821247.1, MDA3823014.1, MDA3823932.1, MDA3824210.1